AGORA2 Escherichia coli 97 0264: Transport, periplasmatic (part 1 of 6)
Organism: Escherichia coli 97 0264
1161 reactions.

1. 1,5-Diaminopentane diffusion extracellular to periplasm (15DAPtex)
   1,5-Diaminopentane [extracellular space] <=> 1,5-Diaminopentane [periplasm]

2. Lysine/Cadaverine antiporter, periplasmatic (CADVtpp)
   1,5-Diaminopentane [cytosol] + H+ [periplasm] + L-lysine [periplasm] <=> 1,5-Diaminopentane [periplasm] + H+ [cytosol] + L-lysine [cytosol]

3. L-lysine reversible transport via proton symport, periplasmatic (LYSt2rpp)
   H+ [periplasm] + L-lysine [periplasm] <=> H+ [cytosol] + L-lysine [cytosol]

4. L-lysine transport out via proton antiport (cytoplasm to extracellular), periplasmatic (LYSt3pp)
   H+ [periplasm] + L-lysine [cytosol] => H+ [cytosol] + L-lysine [periplasm]

5. L-lysine diffusion extracellular to periplasm (LYS_Ltex)
   L-lysine [extracellular space] <=> L-lysine [periplasm]

6. 1,5-Diaminopentane (cadaverine) export, periplasmatic (15DAPtpp)
   1,5-Diaminopentane [cytosol] => 1,5-Diaminopentane [periplasm]

7. 1-hydroxy S-ibuprofen-glucuronide diffusion extracellular to periplasm (1HIBUPGLU_Stex)
   1-hydroxy S-ibuprofen-glucuronide [extracellular space] <=> 1-hydroxy S-ibuprofen-glucuronide [periplasm]

8. Glucuronate transport in via proton symport (in),1-hydroxy S-ibuprofen-glucuronide, periplasmatic (1HIBUPGLU_St2pp)
   1-hydroxy S-ibuprofen-glucuronide [periplasm] + H+ [periplasm] => 1-hydroxy S-ibuprofen-glucuronide [cytosol] + H+ [cytosol]

9. beta-glucuronidase reaction product export,1-hydroxy S-ibuprofen, periplasmatic (1HIBUP_Stepp)
   1-hydroxy S-ibuprofen [cytosol] => 1-hydroxy S-ibuprofen [periplasm]

10. 1-hydroxy S-ibuprofen diffusion extracellular to periplasm (1HIBUP_Stex)
   1-hydroxy S-ibuprofen [extracellular space] <=> 1-hydroxy S-ibuprofen [periplasm]

11. 1-OH-midazolam-glucuronide diffusion extracellular to periplasm (1HMDGLUCtex)
   1-OH-midazolam-glucuronide [extracellular space] <=> 1-OH-midazolam-glucuronide [periplasm]

12. Glucuronate transport in via proton symport 1-OH-midazolam-glucuronide, periplasmatic (1HMDGLUCt2pp)
   1-OH-midazolam-glucuronide [periplasm] + H+ [periplasm] => 1-OH-midazolam-glucuronide [cytosol] + H+ [cytosol]

13. beta-glucuronidase reaction product export 1-OH-midazolam, periplasmatic (1OHMDZtepp)
   1-OH-midazolam [cytosol] => 1-OH-midazolam [periplasm]

14. 1-OH-midazolam diffusion extracellular to periplasm (1OHMDZtex)
   1-OH-midazolam [extracellular space] <=> 1-OH-midazolam [periplasm]

15. 2-Dehydro-3-deoxy-D-gluconate diffusion extracellular to periplasm (2DDGLCNtex)
   2-Dehydro-3-deoxy-D-gluconate [extracellular space] <=> 2-Dehydro-3-deoxy-D-gluconate [periplasm]

16. 2-dehydro-3-deoxy-D-gluconate transport via proton symport, reversible, periplasmatic (DDGLCNt2rpp)
   2-Dehydro-3-deoxy-D-gluconate [periplasm] + H+ [periplasm] <=> 2-Dehydro-3-deoxy-D-gluconate [cytosol] + H+ [cytosol]

17. 2-Demethylmenaquinone 8 diffusion extracellular to periplasm (2DMMQ8tex)
   2-Demethylmenaquinone 8 [extracellular space] <=> 2-Demethylmenaquinone 8 [periplasm]

18. 2-Demethylmenaquinone 8 uptake via ABC transporter, periplasmatic (2DMMQ8abcpp)
   2-Demethylmenaquinone 8 [periplasm] + ATP [cytosol] + H2O [cytosol] => 2-Demethylmenaquinone 8 [cytosol] + ADP [cytosol] + H+ [cytosol] + phosphate [cytosol]

19. 2-hydroxy-atorvastatin-acyl-glucuronide diffusion extracellular to periplasm (2HATVACIDGLUCtex)
   2-hydroxy-atorvastatin-acyl-glucuronide [extracellular space] <=> 2-hydroxy-atorvastatin-acyl-glucuronide [periplasm]

20. Glucuronate transport in via proton symport 2-hydroxy-atorvastatin-acyl-glucuronide, periplasmatic (2HATVACIDGLUCt2pp)
   2-hydroxy-atorvastatin-acyl-glucuronide [periplasm] + H+ [periplasm] => 2-hydroxy-atorvastatin-acyl-glucuronide [cytosol] + H+ [cytosol]

21. beta-glucuronidase reaction product export 2-hydroxy-atorvastatin-acid / ortho-hydroxy-atorvastatin acid, periplasmatic (2HATVACIDtepp)
   2-hydroxy-atorvastatin-acid / ortho-hydroxy-atorvastatin acid [cytosol] => 2-hydroxy-atorvastatin-acid / ortho-hydroxy-atorvastatin acid [periplasm]

22. 2-hydroxy-atorvastatin-acid / ortho-hydroxy-atorvastatin acid diffusion extracellular to periplasm (2HATVACIDtex)
   2-hydroxy-atorvastatin-acid / ortho-hydroxy-atorvastatin acid [extracellular space] <=> 2-hydroxy-atorvastatin-acid / ortho-hydroxy-atorvastatin acid [periplasm]

23. 2-hydroxy-atorvastatin-lactone-glucuronide diffusion extracellular to periplasm (2HATVLACGLUCtex)
   2-hydroxy-atorvastatin-lactone-glucuronide [extracellular space] <=> 2-hydroxy-atorvastatin-lactone-glucuronide [periplasm]

24. Glucuronate transport in via proton symport 2-hydroxy-atorvastatin-lactone-glucuronide, periplasmatic (2HATVLACGLUCt2pp)
   2-hydroxy-atorvastatin-lactone-glucuronide [periplasm] + H+ [periplasm] => 2-hydroxy-atorvastatin-lactone-glucuronide [cytosol] + H+ [cytosol]

25. beta-glucuronidase reaction product export 2-hydroxy-atorvastatin-lactone / ortho-hydroxy-atorvastatin lactone, periplasmatic (2HATVLACtepp)
   2-hydroxy-atorvastatin-lactone / ortho-hydroxy-atorvastatin lactone [cytosol] => 2-hydroxy-atorvastatin-lactone / ortho-hydroxy-atorvastatin lactone [periplasm]

26. 2-hydroxy-atorvastatin-lactone / ortho-hydroxy-atorvastatin lactone diffusion extracellular to periplasm (2HATVLACtex)
   2-hydroxy-atorvastatin-lactone / ortho-hydroxy-atorvastatin lactone [extracellular space] <=> 2-hydroxy-atorvastatin-lactone / ortho-hydroxy-atorvastatin lactone [periplasm]

27. 2-hydroxy S-ibuprofen-glucuronide diffusion extracellular to periplasm (2HIBUPGLU_Stex)
   2-hydroxy S-ibuprofen-glucuronide [extracellular space] <=> 2-hydroxy S-ibuprofen-glucuronide [periplasm]

28. Glucuronate transport in via proton symport (in),2-hydroxy S-ibuprofen-glucuronide, periplasmatic (2HIBUPGLU_St2pp)
   2-hydroxy S-ibuprofen-glucuronide [periplasm] + H+ [periplasm] => 2-hydroxy S-ibuprofen-glucuronide [cytosol] + H+ [cytosol]

29. beta-glucuronidase reaction product export,2-hydroxy-S-ibuprofen, periplasmatic (2HIBUP_Stepp)
   2-hydroxy-S-ibuprofen [cytosol] => 2-hydroxy-S-ibuprofen [periplasm]

30. 2-hydroxy-S-ibuprofen diffusion extracellular to periplasm (2HIBUP_Stex)
   2-hydroxy-S-ibuprofen [extracellular space] <=> 2-hydroxy-S-ibuprofen [periplasm]

31. 2-Hydroxyphenylacetate diffusion extracellular to periplasm (2HYOXPLACtex)
   2-Hydroxyphenylacetate [extracellular space] <=> 2-Hydroxyphenylacetate [periplasm]

32. 2-Hydroxyphenylacetate transport in via proton symport reversible, periplasmatic (2HYOXPLACt2rpp)
   2-Hydroxyphenylacetate [periplasm] + H+ [periplasm] <=> 2-Hydroxyphenylacetate [cytosol] + H+ [cytosol]

33. 2-Oxobutanoate diffusion extracellular to periplasm (2OBUTtex)
   2-Oxobutanoate [extracellular space] <=> 2-Oxobutanoate [periplasm]

34. 2-Oxobutanoate transport via proton symport, reversible, periplasmatic (2OBUTt2rpp)
   2-Oxobutanoate [periplasm] + H+ [periplasm] <=> 2-Oxobutanoate [cytosol] + H+ [cytosol]

35. 2-Hydroxy Carbamazepine Glucuronide diffusion extracellular to periplasm (2OH_CBZ_GLCtex)
   2-Hydroxy Carbamazepine Glucuronide [extracellular space] <=> 2-Hydroxy Carbamazepine Glucuronide [periplasm]

36. Glucuronate transport in via proton symport 2-Hydroxy Carbamazepine Glucuronide, periplasmatic (2OH_CBZ_GLCt2pp)
   2-Hydroxy Carbamazepine Glucuronide [periplasm] + H+ [periplasm] => 2-Hydroxy Carbamazepine Glucuronide [cytosol] + H+ [cytosol]

37. beta-glucuronidase reaction product export 2-Hydroxycarbamazepine, periplasmatic (2OH_CBZtepp)
   2-Hydroxycarbamazepine [cytosol] => 2-Hydroxycarbamazepine [periplasm]

38. 2-Hydroxycarbamazepine diffusion extracellular to periplasm (2OH_CBZtex)
   2-Hydroxycarbamazepine [extracellular space] <=> 2-Hydroxycarbamazepine [periplasm]

39. 2-Hydroxymetronidazole Glucuronide diffusion extracellular to periplasm (2OH_MTZ_GLCtex)
   2-Hydroxymetronidazole Glucuronide [extracellular space] <=> 2-Hydroxymetronidazole Glucuronide [periplasm]

40. Glucuronate transport in via proton symport 2-Hydroxymetronidazole Glucuronide, periplasmatic (2OH_MTZ_GLCt2pp)
   2-Hydroxymetronidazole Glucuronide [periplasm] + H+ [periplasm] => 2-Hydroxymetronidazole Glucuronide [cytosol] + H+ [cytosol]

41. beta-glucuronidase reaction product export 2-Hydroxymetronidazole, periplasmatic (2OH_MTZtepp)
   2-Hydroxymetronidazole [cytosol] => 2-Hydroxymetronidazole [periplasm]

42. 2-Hydroxymetronidazole diffusion extracellular to periplasm (2OH_MTZtex)
   2-Hydroxymetronidazole [extracellular space] <=> 2-Hydroxymetronidazole [periplasm]

43. (3,4-dihydroxyphenyl)acetate diffusion extracellular to periplasm (34DHPHAtex)
   (3,4-dihydroxyphenyl)acetate [extracellular space] <=> (3,4-dihydroxyphenyl)acetate [periplasm]

44. (3,4-dihydroxyphenyl)acetate transport in via proton symport reversible, periplasmatic (34DHPHAt2rpp)
   (3,4-dihydroxyphenyl)acetate [periplasm] + H+ [periplasm] <=> (3,4-dihydroxyphenyl)acetate [cytosol] + H+ [cytosol]

45. L-dopa diffusion extracellular to periplasm (34DHPHEtex)
   L-dopa [extracellular space] <=> L-dopa [periplasm]

46. L-Dopa/Dopamine antiport, periplasmatic (DOPA34DHPHEtpp)
   L-dopa [periplasm] + Dopamine [cytosol] <=> L-dopa [cytosol] + Dopamine [periplasm]

47. Dopamine diffusion extracellular to periplasm (DOPAtex)
   Dopamine [extracellular space] <=> Dopamine [periplasm]

48. 3-hydroxy S-ibuprofen-glucuronide diffusion extracellular to periplasm (3HIBUPGLU_Stex)
   3-hydroxy S-ibuprofen-glucuronide [extracellular space] <=> 3-hydroxy S-ibuprofen-glucuronide [periplasm]

49. Glucuronate transport in via proton symport (in),3-hydroxy S-ibuprofen-glucuronide, periplasmatic (3HIBUPGLU_St2pp)
   3-hydroxy S-ibuprofen-glucuronide [periplasm] + H+ [periplasm] => 3-hydroxy S-ibuprofen-glucuronide [cytosol] + H+ [cytosol]

50. beta-glucuronidase reaction product export,3-hydroxy S-ibuprofen, periplasmatic (3HIBUP_Stepp)
   3-hydroxy S-ibuprofen [cytosol] => 3-hydroxy S-ibuprofen [periplasm]

51. 3-hydroxy S-ibuprofen diffusion extracellular to periplasm (3HIBUP_Stex)
   3-hydroxy S-ibuprofen [extracellular space] <=> 3-hydroxy S-ibuprofen [periplasm]

52. 3-Hydroxyphenylacetate diffusion extracellular to periplasm (3HPHACtex)
   3-Hydroxyphenylacetate [extracellular space] <=> 3-Hydroxyphenylacetate [periplasm]

53. 3-Hydroxyphenylacetate transport in via proton symport reversible, periplasmatic (33HPHACt2rpp)
   3-Hydroxyphenylacetate [periplasm] + H+ [periplasm] <=> 3-Hydroxyphenylacetate [cytosol] + H+ [cytosol]

54. beta-glucuronidase reaction product export 3-methoxy-acetaminophen, periplasmatic (3MEACMPtepp)
   3-methoxy-acetaminophen [cytosol] => 3-methoxy-acetaminophen [periplasm]

55. 3-methoxy-acetaminophen diffusion extracellular to periplasm (3MEACMPtex)
   3-methoxy-acetaminophen [extracellular space] <=> 3-methoxy-acetaminophen [periplasm]

56. 3-Hydroxy Carbamazepine Glucuronide diffusion extracellular to periplasm (3OH_CBZ_GLCtex)
   3-Hydroxy Carbamazepine Glucuronide [extracellular space] <=> 3-Hydroxy Carbamazepine Glucuronide [periplasm]

57. Glucuronate transport in via proton symport 3-Hydroxy Carbamazepine Glucuronide, periplasmatic (3OH_CBZ_GLCt2pp)
   3-Hydroxy Carbamazepine Glucuronide [periplasm] + H+ [periplasm] => 3-Hydroxy Carbamazepine Glucuronide [cytosol] + H+ [cytosol]

58. beta-glucuronidase reaction product export 3-Hydroxycarbamazepine, periplasmatic (3OH_CBZtepp)
   3-Hydroxycarbamazepine [cytosol] => 3-Hydroxycarbamazepine [periplasm]

59. 3-Hydroxycarbamazepine diffusion extracellular to periplasm (3OH_CBZtex)
   3-Hydroxycarbamazepine [extracellular space] <=> 3-Hydroxycarbamazepine [periplasm]

60. 3-Hydroxydesloratadine Glucuronide diffusion extracellular to periplasm (3OH_DLOR_GLCtex)
   3-Hydroxydesloratadine Glucuronide [extracellular space] <=> 3-Hydroxydesloratadine Glucuronide [periplasm]

61. Glucuronate transport in via proton symport 3-Hydroxydesloratadine Glucuronide, periplasmatic (3OH_DLOR_GLCt2pp)
   3-Hydroxydesloratadine Glucuronide [periplasm] + H+ [periplasm] => 3-Hydroxydesloratadine Glucuronide [cytosol] + H+ [cytosol]

62. beta-glucuronidase reaction product export 3-Hydroxydesloratadine, periplasmatic (3OH_DLORtepp)
   3-Hydroxydesloratadine [cytosol] => 3-Hydroxydesloratadine [periplasm]

63. 3-Hydroxydesloratadine diffusion extracellular to periplasm (3OH_DLORtex)
   3-Hydroxydesloratadine [extracellular space] <=> 3-Hydroxydesloratadine [periplasm]

64. 3-Hydroxy N-Desethylamiodarone Glucuronide (3-Hydroxy_MDEA_Glc) (M15) diffusion extracellular to periplasm (3OH_MDEA_GLCtex)
   3-Hydroxy N-Desethylamiodarone Glucuronide (3-Hydroxy_MDEA_Glc) (M15) [extracellular space] <=> 3-Hydroxy N-Desethylamiodarone Glucuronide (3-Hydroxy_MDEA_Glc) (M15) [periplasm]

65. Glucuronate transport in via proton symport 3-Hydroxy N-Desethylamiodarone Glucuronide (3-Hydroxy_MDEA_Glc) (M15), periplasmatic (3OH_MDEA_GLCt2pp)
   3-Hydroxy N-Desethylamiodarone Glucuronide (3-Hydroxy_MDEA_Glc) (M15) [periplasm] + H+ [periplasm] => 3-Hydroxy N-Desethylamiodarone Glucuronide (3-Hydroxy_MDEA_Glc) (M15) [cytosol] + H+ [cytosol]

66. beta-glucuronidase reaction product export 3-Hydroxy N-Desethylamiodarone (3-Hydroxy_MDEA) (M8), periplasmatic (3OH_MDEAtepp)
   3-Hydroxy N-Desethylamiodarone (3-Hydroxy_MDEA) (M8) [cytosol] => 3-Hydroxy N-Desethylamiodarone (3-Hydroxy_MDEA) (M8) [periplasm]

67. 3-Hydroxy N-Desethylamiodarone (3-Hydroxy_MDEA) (M8) diffusion extracellular to periplasm (3OH_MDEAtex)
   3-Hydroxy N-Desethylamiodarone (3-Hydroxy_MDEA) (M8) [extracellular space] <=> 3-Hydroxy N-Desethylamiodarone (3-Hydroxy_MDEA) (M8) [periplasm]

68. 3-Hydroxymorphinan O-Glucuronide diffusion extracellular to periplasm (3OH_MXN_GLCtex)
   3-Hydroxymorphinan O-Glucuronide [extracellular space] <=> 3-Hydroxymorphinan O-Glucuronide [periplasm]

69. Glucuronate transport in via proton symport 3-Hydroxymorphinan O-Glucuronide, periplasmatic (3OH_MXN_GLCt2pp)
   3-Hydroxymorphinan O-Glucuronide [periplasm] + H+ [periplasm] => 3-Hydroxymorphinan O-Glucuronide [cytosol] + H+ [cytosol]

70. beta-glucuronidase reaction product export 3-Hydroxymorphinan, periplasmatic (3OH_MXNtepp)
   3-Hydroxymorphinan [cytosol] => 3-Hydroxymorphinan [periplasm]

71. 3-Hydroxymorphinan diffusion extracellular to periplasm (3OH_MXNtex)
   3-Hydroxymorphinan [extracellular space] <=> 3-Hydroxymorphinan [periplasm]

72. 4-Aminobutanoate diffusion extracellular to periplasm (4ABUTtex)
   4-Aminobutanoate [extracellular space] <=> 4-Aminobutanoate [periplasm]

73. 4-aminobutyrate reversible transport in via proton symport, irreversible, periplasmatic (ABUTt2pp)
   4-Aminobutanoate [periplasm] + H+ [periplasm] => 4-Aminobutanoate [cytosol] + H+ [cytosol]

74. 4-aminobutyrate/glutamate antiport, periplasmatic (GLUABUTt7pp)
   4-Aminobutanoate [cytosol] + L-glutamate [periplasm] <=> 4-Aminobutanoate [periplasm] + L-glutamate [cytosol]

75. 4-Aminobenzoate diffusion extracellular to periplasm (4ABZtex)
   4-Aminobenzoate [extracellular space] <=> 4-Aminobenzoate [periplasm]

76. 4-aminobenzoic acid transport via proton symport, periplasmatic (4ABZt2pp)
   4-Aminobenzoate [periplasm] + H+ [periplasm] => 4-Aminobenzoate [cytosol] + H+ [cytosol]

77. 4-Dehydroxytempol 1-O-Glucuronide diffusion extracellular to periplasm (4DH_TPNO_1GLCtex)
   4-Dehydroxytempol 1-O-Glucuronide [extracellular space] <=> 4-Dehydroxytempol 1-O-Glucuronide [periplasm]

78. Glucuronate transport in via proton symport 4-Dehydroxytempol 1-O-Glucuronide, periplasmatic (4DH_TPNO_1GLCt2pp)
   4-Dehydroxytempol 1-O-Glucuronide [periplasm] + H+ [periplasm] => 4-Dehydroxytempol 1-O-Glucuronide [cytosol] + H+ [cytosol]

79. beta-glucuronidase reaction product export 4-Dehydroxytempol, periplasmatic (4DH_TPNOtepp)
   4-Dehydroxytempol [cytosol] => 4-Dehydroxytempol [periplasm]

80. 4-Dehydroxytempol diffusion extracellular to periplasm (4DH_TPNOtex)
   4-Dehydroxytempol [extracellular space] <=> 4-Dehydroxytempol [periplasm]

81. 4-OH-midazolam-glucuronide diffusion extracellular to periplasm (4HMDGLUCtex)
   4-OH-midazolam-glucuronide [extracellular space] <=> 4-OH-midazolam-glucuronide [periplasm]

82. Glucuronate transport in via proton symport 4-OH-midazolam-glucuronide, periplasmatic (4HMDGLUCt2pp)
   4-OH-midazolam-glucuronide [periplasm] + H+ [periplasm] => 4-OH-midazolam-glucuronide [cytosol] + H+ [cytosol]

83. (4-hydroxyphenyl)acetaldehyde diffusion extracellular to periplasm (4HOXPACDtex)
   (4-hydroxyphenyl)acetaldehyde [extracellular space] <=> (4-hydroxyphenyl)acetaldehyde [periplasm]

84. (4-hydroxyphenyl)acetaldehyde transport in via proton symport reversible, periplasmatic (4HOXPACDt2rpp)
   (4-hydroxyphenyl)acetaldehyde [periplasm] + H+ [periplasm] <=> (4-hydroxyphenyl)acetaldehyde [cytosol] + H+ [cytosol]

85. beta-glucuronidase reaction product export 4-OH-midazolam, periplasmatic (4OHMDZtepp)
   4-OH-midazolam [cytosol] => 4-OH-midazolam [periplasm]

86. 4-OH-midazolam diffusion extracellular to periplasm (4OHMDZtex)
   4-OH-midazolam [extracellular space] <=> 4-OH-midazolam [periplasm]

87. 4-Hydroxydiclofenac Glucuronide diffusion extracellular to periplasm (4OH_DCF_GLCtex)
   4-Hydroxydiclofenac Glucuronide [extracellular space] <=> 4-Hydroxydiclofenac Glucuronide [periplasm]

88. Glucuronate transport in via proton symport 4-Hydroxydiclofenac Glucuronide, periplasmatic (4OH_DCF_GLCt2pp)
   4-Hydroxydiclofenac Glucuronide [periplasm] + H+ [periplasm] => 4-Hydroxydiclofenac Glucuronide [cytosol] + H+ [cytosol]

89. beta-glucuronidase reaction product export 4-Hydroxydiclofenac, periplasmatic (4OH_DCFtepp)
   4-Hydroxydiclofenac [cytosol] => 4-Hydroxydiclofenac [periplasm]

90. 4-Hydroxydiclofenac diffusion extracellular to periplasm (4OH_DCFtex)
   4-Hydroxydiclofenac [extracellular space] <=> 4-Hydroxydiclofenac [periplasm]

91. 4-Hydroxybenzyl Ketoprofen Glucuronide diffusion extracellular to periplasm (4OH_KP_GLCtex)
   4-Hydroxybenzyl Ketoprofen Glucuronide [extracellular space] <=> 4-Hydroxybenzyl Ketoprofen Glucuronide [periplasm]

92. Glucuronate transport in via proton symport 4-Hydroxybenzyl Ketoprofen Glucuronide, periplasmatic (4OH_KP_GLCt2pp)
   4-Hydroxybenzyl Ketoprofen Glucuronide [periplasm] + H+ [periplasm] => 4-Hydroxybenzyl Ketoprofen Glucuronide [cytosol] + H+ [cytosol]

93. beta-glucuronidase reaction product export 4-Hydroxybenzyl Ketoprofen, periplasmatic (4OH_KPtepp)
   4-Hydroxybenzyl Ketoprofen [cytosol] => 4-Hydroxybenzyl Ketoprofen [periplasm]

94. 4-Hydroxybenzyl Ketoprofen diffusion extracellular to periplasm (4OH_KPtex)
   4-Hydroxybenzyl Ketoprofen [extracellular space] <=> 4-Hydroxybenzyl Ketoprofen [periplasm]

95. 4-Hydroxy Levamisole Glucuronide diffusion extracellular to periplasm (4OH_LEVOLE_GLCtex)
   4-Hydroxy Levamisole Glucuronide [extracellular space] <=> 4-Hydroxy Levamisole Glucuronide [periplasm]

96. Glucuronate transport in via proton symport 4-Hydroxy Levamisole Glucuronide, periplasmatic (4OH_LEVOLE_GLCt2pp)
   4-Hydroxy Levamisole Glucuronide [periplasm] + H+ [periplasm] => 4-Hydroxy Levamisole Glucuronide [cytosol] + H+ [cytosol]

97. beta-glucuronidase reaction product export 4-Hydroxy Levamisole (M1), periplasmatic (4OH_LEVOLEtepp)
   4-Hydroxy Levamisole (M1) [cytosol] => 4-Hydroxy Levamisole (M1) [periplasm]

98. 4-Hydroxy Levamisole (M1) diffusion extracellular to periplasm (4OH_LEVOLEtex)
   4-Hydroxy Levamisole (M1) [extracellular space] <=> 4-Hydroxy Levamisole (M1) [periplasm]

99. 4-Hydroxymethamphetamine Glucuronide diffusion extracellular to periplasm (4OH_METH_GLCtex)
   4-Hydroxymethamphetamine Glucuronide [extracellular space] <=> 4-Hydroxymethamphetamine Glucuronide [periplasm]

100. Glucuronate transport in via proton symport 4-Hydroxymethamphetamine Glucuronide, periplasmatic (4OH_METH_GLCt2pp)
   4-Hydroxymethamphetamine Glucuronide [periplasm] + H+ [periplasm] => 4-Hydroxymethamphetamine Glucuronide [cytosol] + H+ [cytosol]

101. beta-glucuronidase reaction product export 4-Hydroxymethamphetamine, periplasmatic (4OH_METHtepp)
   4-Hydroxymethamphetamine [cytosol] => 4-Hydroxymethamphetamine [periplasm]

102. 4-Hydroxymethamphetamine diffusion extracellular to periplasm (4OH_METHtex)
   4-Hydroxymethamphetamine [extracellular space] <=> 4-Hydroxymethamphetamine [periplasm]

103. 4-Hydroxypropranolol Glucuronide diffusion extracellular to periplasm (4OH_PROPL_GLCtex)
   4-Hydroxypropranolol Glucuronide [extracellular space] <=> 4-Hydroxypropranolol Glucuronide [periplasm]

104. Glucuronate transport in via proton symport 4-Hydroxypropranolol Glucuronide, periplasmatic (4OH_PROPL_GLCt2pp)
   4-Hydroxypropranolol Glucuronide [periplasm] + H+ [periplasm] => 4-Hydroxypropranolol Glucuronide [cytosol] + H+ [cytosol]

105. beta-glucuronidase reaction product export 4-Hydroxypropanolol, periplasmatic (4OH_PROPLtepp)
   4-Hydroxypropanolol [cytosol] => 4-Hydroxypropanolol [periplasm]

106. 4-Hydroxypropanolol diffusion extracellular to periplasm (4OH_PROPLtex)
   4-Hydroxypropanolol [extracellular space] <=> 4-Hydroxypropanolol [periplasm]

107. 4-Hydroxy Triazolam Glucuronide diffusion extracellular to periplasm (4OH_TRZ_GLCtex)
   4-Hydroxy Triazolam Glucuronide [extracellular space] <=> 4-Hydroxy Triazolam Glucuronide [periplasm]

108. Glucuronate transport in via proton symport 4-Hydroxy Triazolam Glucuronide, periplasmatic (4OH_TRZ_GLCt2pp)
   4-Hydroxy Triazolam Glucuronide [periplasm] + H+ [periplasm] => 4-Hydroxy Triazolam Glucuronide [cytosol] + H+ [cytosol]

109. beta-glucuronidase reaction product export 4-Hydroxytriazolam, periplasmatic (4OH_TRZtepp)
   4-Hydroxytriazolam [cytosol] => 4-Hydroxytriazolam [periplasm]

110. 4-Hydroxytriazolam diffusion extracellular to periplasm (4OH_TRZtex)
   4-Hydroxytriazolam [extracellular space] <=> 4-Hydroxytriazolam [periplasm]

111. 4-Hydroxyvoriconazole Glucuronide diffusion extracellular to periplasm (4OH_VCZ_GLCtex)
   4-Hydroxyvoriconazole Glucuronide [extracellular space] <=> 4-Hydroxyvoriconazole Glucuronide [periplasm]

112. Glucuronate transport in via proton symport 4-Hydroxyvoriconazole Glucuronide, periplasmatic (4OH_VCZ_GLCt2pp)
   4-Hydroxyvoriconazole Glucuronide [periplasm] + H+ [periplasm] => 4-Hydroxyvoriconazole Glucuronide [cytosol] + H+ [cytosol]

113. beta-glucuronidase reaction product export 4-Hydroxyvoriconazole, periplasmatic (4OH_VCZtepp)
   4-Hydroxyvoriconazole [cytosol] => 4-Hydroxyvoriconazole [periplasm]

114. 4-Hydroxyvoriconazole diffusion extracellular to periplasm (4OH_VCZtex)
   4-Hydroxyvoriconazole [extracellular space] <=> 4-Hydroxyvoriconazole [periplasm]

115. 5-aminosalicylic acid (Mesalamine) diffusion extracellular to periplasm (5ASAtex)
   5-Aminosalicylic Acid (Mesalamine) [extracellular space] <=> 5-Aminosalicylic Acid (Mesalamine) [periplasm]

116. 5-aminosalicylic acid permease, periplasmatic (5ASAppp)
   5-Aminosalicylic Acid (Mesalamine) [periplasm] <=> 5-Aminosalicylic Acid (Mesalamine) [cytosol]

117. 5-Fluorouracil diffusion extracellular to periplasm (5FURAtex)
   5-Fluorouracil [extracellular space] <=> 5-Fluorouracil [periplasm]

118. 5-Fluorouracil transport via Faciliated Diffusion, periplasmatic (5FURAtpp)
   5-Fluorouracil [periplasm] <=> 5-Fluorouracil [cytosol]

119. 5-Methyltetrahydrofolate diffusion extracellular to periplasm (5MTHFtex)
   5-Methyltetrahydrofolate [extracellular space] <=> 5-Methyltetrahydrofolate [periplasm]

120. 5-hydroxy-fluvastatin-glucuronide diffusion extracellular to periplasm (5OHFVSGLUtex)
   5-hydroxy-fluvastatin-glucuronide [extracellular space] <=> 5-hydroxy-fluvastatin-glucuronide [periplasm]

121. Glucuronate transport in via proton symport 5-hydroxy-fluvastatin-glucuronide, periplasmatic (5OHFVSGLUt2pp)
   5-hydroxy-fluvastatin-glucuronide [periplasm] + H+ [periplasm] => 5-hydroxy-fluvastatin-glucuronide [cytosol] + H+ [cytosol]

122. beta-glucuronidase reaction product export 5-hydroxy-fluvastatin, periplasmatic (5OHFVStepp)
   5-hydroxy-fluvastatin [cytosol] => 5-hydroxy-fluvastatin [periplasm]

123. 5-hydroxy-fluvastatin diffusion extracellular to periplasm (5OHFVStex)
   5-hydroxy-fluvastatin [extracellular space] <=> 5-hydroxy-fluvastatin [periplasm]

124. 5-Hydroxy-Sulfapyridine-O-Glucuronide diffusion extracellular to periplasm (5OH_SULFP_GLCtex)
   5-Hydroxy-Sulfapyridine-O-Glucuronide [extracellular space] <=> 5-Hydroxy-Sulfapyridine-O-Glucuronide [periplasm]

125. Glucuronate transport in via proton symport 5-Hydroxy-Sulfapyridine-O-Glucuronide, periplasmatic (5OH_SULFP_GLCt2pp)
   5-Hydroxy-Sulfapyridine-O-Glucuronide [periplasm] + H+ [periplasm] => 5-Hydroxy-Sulfapyridine-O-Glucuronide [cytosol] + H+ [cytosol]

126. beta-glucuronidase reaction product export 5-Hydroxy-Sulfapyridine, periplasmatic (5OH_SULFPtepp)
   5-Hydroxy-Sulfapyridine [cytosol] => 5-Hydroxy-Sulfapyridine [periplasm]

127. 5-Hydroxy-Sulfapyridine diffusion extracellular to periplasm (5OH_SULFPtex)
   5-Hydroxy-Sulfapyridine [extracellular space] <=> 5-Hydroxy-Sulfapyridine [periplasm]

128. 6-beta-OH-gliclazide-glucuronide diffusion extracellular to periplasm (6BHGLZGLCtex)
   6-beta-OH-gliclazide-glucuronide [extracellular space] <=> 6-beta-OH-gliclazide-glucuronide [periplasm]

129. Glucuronate transport in via proton symport 6-beta-OH-gliclazide-glucuronide, periplasmatic (6BHGLZGLCt2pp)
   6-beta-OH-gliclazide-glucuronide [periplasm] + H+ [periplasm] => 6-beta-OH-gliclazide-glucuronide [cytosol] + H+ [cytosol]

130. beta-glucuronidase reaction product export 6-beta-OH-gliclazide, periplasmatic (6BHGLZtepp)
   6-beta-OH-gliclazide [cytosol] => 6-beta-OH-gliclazide [periplasm]

131. 6-beta-OH-gliclazide diffusion extracellular to periplasm (6BHGLZtex)
   6-beta-OH-gliclazide [extracellular space] <=> 6-beta-OH-gliclazide [periplasm]

132. 6-hydroxy-fluvastatin-glucuronide diffusion extracellular to periplasm (6OHFVSGLUtex)
   6-hydroxy-fluvastatin-glucuronide [extracellular space] <=> 6-hydroxy-fluvastatin-glucuronide [periplasm]

133. Glucuronate transport in via proton symport 6-hydroxy-fluvastatin-glucuronide, periplasmatic (6OHFVSGLUt2pp)
   6-hydroxy-fluvastatin-glucuronide [periplasm] + H+ [periplasm] => 6-hydroxy-fluvastatin-glucuronide [cytosol] + H+ [cytosol]

134. beta-glucuronidase reaction product export 6-hydroxy-fluvastatin, periplasmatic (6OHFVStepp)
   6-hydroxy-fluvastatin [cytosol] => 6-hydroxy-fluvastatin [periplasm]

135. 6-hydroxy-fluvastatin diffusion extracellular to periplasm (6OHFVStex)
   6-hydroxy-fluvastatin [extracellular space] <=> 6-hydroxy-fluvastatin [periplasm]

136. 7-Aminoclonazepam diffusion extracellular to periplasm (7A_CZPtex)
   7-Aminoclonazepam [extracellular space] <=> 7-Aminoclonazepam [periplasm]

137. 7-beta-OH-gliclazide-glucuronide diffusion extracellular to periplasm (7BHGLZGLCtex)
   7-beta-OH-gliclazide-glucuronide [extracellular space] <=> 7-beta-OH-gliclazide-glucuronide [periplasm]

138. Glucuronate transport in via proton symport (in),7-beta-OH-gliclazide-glucuronide, periplasmatic (7BHGLZGLCt2pp)
   7-beta-OH-gliclazide-glucuronide [periplasm] + H+ [periplasm] => 7-beta-OH-gliclazide-glucuronide [cytosol] + H+ [cytosol]

139. beta-glucuronidase reaction product export,7-beta-OH-gliclazide, periplasmatic (7BHGLZtepp)
   7-beta-OH-gliclazide [cytosol] => 7-beta-OH-gliclazide [periplasm]

140. 7-beta-OH-gliclazide diffusion extracellular to periplasm (7BHGLZtex)
   7-beta-OH-gliclazide [extracellular space] <=> 7-beta-OH-gliclazide [periplasm]

141. 7-Dehydrochenodeoxycholate diffusion extracellular to periplasm (7DHCDCHOLtex)
   7-Dehydrochenodeoxycholate [extracellular space] <=> 7-Dehydrochenodeoxycholate [periplasm]

142. 3alpha,12alpha-Dihydroxy-7-oxo-5beta-cholanate diffusion extracellular to periplasm (7OCHOLATEtex)
   3alpha,12alpha-Dihydroxy-7-oxo-5beta-cholanate [extracellular space] <=> 3alpha,12alpha-Dihydroxy-7-oxo-5beta-cholanate [periplasm]

143. Bile acid transport, 7-Dehydrocholate, periplasmatic (BIACt4pp)
   3alpha,12alpha-Dihydroxy-7-oxo-5beta-cholanate [periplasm] + H+ [periplasm] <=> 3alpha,12alpha-Dihydroxy-7-oxo-5beta-cholanate [cytosol] + H+ [cytosol]

144. 7-hydroxy-Efavirenz Glucuronide diffusion extracellular to periplasm (7OH_EFV_GLCtex)
   7-hydroxy-Efavirenz Glucuronide [extracellular space] <=> 7-hydroxy-Efavirenz Glucuronide [periplasm]

145. Glucuronate transport in via proton symport 7-hydroxy-Efavirenz Glucuronide, periplasmatic (7OH_EFV_GLCt2pp)
   7-hydroxy-Efavirenz Glucuronide [periplasm] + H+ [periplasm] => 7-hydroxy-Efavirenz Glucuronide [cytosol] + H+ [cytosol]

146. beta-glucuronidase reaction product export 7-hydroxy-Efavirenz, periplasmatic (7OH_EFVtepp)
   7-hydroxy-Efavirenz [cytosol] => 7-hydroxy-Efavirenz [periplasm]

147. 7-hydroxy-Efavirenz diffusion extracellular to periplasm (7OH_EFVtex)
   7-hydroxy-Efavirenz [extracellular space] <=> 7-hydroxy-Efavirenz [periplasm]

148. 8,14-Dihydroxyefavirenz Glucuronide diffusion extracellular to periplasm (814DIOH_EFV_GLCtex)
   8,14-Dihydroxyefavirenz Glucuronide [extracellular space] <=> 8,14-Dihydroxyefavirenz Glucuronide [periplasm]

149. Glucuronate transport in via proton symport 8 14-Dihydroxyefavirenz Glucuronide, periplasmatic (814DIOH_EFV_GLCt2pp)
   8,14-Dihydroxyefavirenz Glucuronide [periplasm] + H+ [periplasm] => 8,14-Dihydroxyefavirenz Glucuronide [cytosol] + H+ [cytosol]

150. beta-glucuronidase reaction product export 8 14-Dihydroxyefavirenz, periplasmatic (814DIOH_EFVtepp)
   8,14-Dihydroxyefavirenz [cytosol] => 8,14-Dihydroxyefavirenz [periplasm]

151. 8,14-Dihydroxyefavirenz diffusion extracellular to periplasm (814DIOH_EFVtex)
   8,14-Dihydroxyefavirenz [extracellular space] <=> 8,14-Dihydroxyefavirenz [periplasm]

152. 8-hydroxy-Efavirenz Glucuronide diffusion extracellular to periplasm (8OH_EFV_GLCtex)
   8-hydroxy-Efavirenz Glucuronide [extracellular space] <=> 8-hydroxy-Efavirenz Glucuronide [periplasm]

153. Glucuronate transport in via proton symport 8-hydroxy-Efavirenz Glucuronide, periplasmatic (8OH_EFV_GLCt2pp)
   8-hydroxy-Efavirenz Glucuronide [periplasm] + H+ [periplasm] => 8-hydroxy-Efavirenz Glucuronide [cytosol] + H+ [cytosol]

154. beta-glucuronidase reaction product export 8-hydroxy-Efavirenz, periplasmatic (8OH_EFVtepp)
   8-hydroxy-Efavirenz [cytosol] => 8-hydroxy-Efavirenz [periplasm]

155. 8-hydroxy-Efavirenz diffusion extracellular to periplasm (8OH_EFVtex)
   8-hydroxy-Efavirenz [extracellular space] <=> 8-hydroxy-Efavirenz [periplasm]

156. N-Acetyl-5-Aminosalicylic Acid permease, periplasmatic (AC5ASAppp)
   N-Acetyl-5-Aminosalicylic Acid [cytosol] <=> N-Acetyl-5-Aminosalicylic Acid [periplasm]

157. N-Acetyl-5-Aminosalicylic Acid diffusion extracellular to periplasm (AC5ASAtex)
   N-Acetyl-5-Aminosalicylic Acid [extracellular space] <=> N-Acetyl-5-Aminosalicylic Acid [periplasm]

158. acetaldehyde diffusion extracellular to periplasm (ACALDtex)
   Acetaldehyde [extracellular space] <=> Acetaldehyde [periplasm]

159. Acetaldehyde Reversible Transport, periplasmatic (ACALDtpp)
   Acetaldehyde [periplasm] <=> Acetaldehyde [cytosol]

160. N-acetyl-D-glucosamine diffusion extracellular to periplasm (ACGAMtex)
   N-acetyl-D-glucosamine [extracellular space] <=> N-acetyl-D-glucosamine [periplasm]

161. N-Acetyl-D-glucosamine transport via PEP:Pyr PTS, periplasmatic (ACGAptspp)
   N-acetyl-D-glucosamine [periplasm] + Phosphoenolpyruvate [cytosol] => N-acetyl-D-glucosamine 6-phosphate(2-) [cytosol] + Pyruvate [cytosol]

162. N-Acetylisoniazid permease, periplasmatic (ACISNZDppp)
   N-Acetylisoniazid [cytosol] <=> N-Acetylisoniazid [periplasm]

163. N-Acetylisoniazid diffusion extracellular to periplasm (ACISNZDtex)
   N-Acetylisoniazid [extracellular space] <=> N-Acetylisoniazid [periplasm]

164. Acetaminophen glucuronide diffusion extracellular to periplasm (ACMPGLUtex)
   Acetaminophen glucuronide [extracellular space] <=> Acetaminophen glucuronide [periplasm]

165. Glucuronate transport in via proton symport Acetaminophen glucuronide, periplasmatic (ACMPGLUt2pp)
   Acetaminophen glucuronide [periplasm] + H+ [periplasm] => Acetaminophen glucuronide [cytosol] + H+ [cytosol]

166. Acetaminophen Glucuronide diffusion extracellular to periplasm (ACMP_GLCtex)
   Acetaminophen Glucuronide [extracellular space] <=> Acetaminophen Glucuronide [periplasm]

167. Glucuronate transport in via proton symport Acetaminophen Glucuronide, periplasmatic (ACMP_GLCt2pp)
   Acetaminophen Glucuronide [periplasm] + H+ [periplasm] => Acetaminophen Glucuronide [cytosol] + H+ [cytosol]

168. beta-glucuronidase reaction product export Acetaminophen, periplasmatic (ACMPtepp)
   acetaminophen/ paracetamol [cytosol] => acetaminophen/ paracetamol [periplasm]

169. acetaminophen/ paracetamol diffusion extracellular to periplasm (ACMPtex)
   acetaminophen/ paracetamol [extracellular space] <=> acetaminophen/ paracetamol [periplasm]

170. Acetyl 4-Aminobenzoylglycine Glucuronide diffusion extracellular to periplasm (AC_AMN_B_GLY_GLCtex)
   Acetyl 4-Aminobenzoylglycine Glucuronide [extracellular space] <=> Acetyl 4-Aminobenzoylglycine Glucuronide [periplasm]

171. Glucuronate transport in via proton symport Acetyl 4-Aminobenzoylglycine Glucuronide, periplasmatic (AC_AMN_B_GLY_GLCt2pp)
   Acetyl 4-Aminobenzoylglycine Glucuronide [periplasm] + H+ [periplasm] => Acetyl 4-Aminobenzoylglycine Glucuronide [cytosol] + H+ [cytosol]

172. beta-glucuronidase reaction product export Acetyl 4-Aminobenzoylglycine, periplasmatic (AC_AMN_B_GLYtepp)
   Acetyl 4-Aminobenzoylglycine [cytosol] => Acetyl 4-Aminobenzoylglycine [periplasm]

173. Acetyl 4-Aminobenzoylglycine diffusion extracellular to periplasm (AC_AMN_B_GLYtex)
   Acetyl 4-Aminobenzoylglycine [extracellular space] <=> Acetyl 4-Aminobenzoylglycine [periplasm]

174. acetate diffusion extracellular to periplasm (ACtex)
   Acetate [extracellular space] <=> Acetate [periplasm]

175. acetate transporter, periplasmatic (ACtrpp)
   Acetate [periplasm] <=> Acetate [cytosol]

176. Adenosine diffusion extracellular to periplasm (ADNtex)
   Adenosine [extracellular space] <=> Adenosine [periplasm]

177. Adenosine Transport Cnt3, periplasmatic (ADNCNT3tcpp)
   Adenosine [periplasm] + H+ [periplasm] <=> Adenosine [cytosol] + H+ [cytosol]

178. Adenosylcobalamin diffusion extracellular to periplasm (ADOCBLtex)
   Adenosylcobalamin [extracellular space] <=> Adenosylcobalamin [periplasm]